ecModel_batch (SysBioChalmers/EnzymeConstrained_humanModels): Fatty acid oxidation (part 2 of 9)
Organism: Homo sapiens
1401 reactions and 70 genes.

165. Transport of (S)-3-Hydroxydecanoyl Coenzyme A from Mitochondria into the Cytosol (HDCACBP)
   (S)-hydroxydecanoyl-CoA [mitochondria] → (S)-hydroxydecanoyl-CoA [cytosol]
   Genes: DBI

166. Transport of (S)-3-Hydroxydecanoyl Coenzyme A from Mitochondria into the Cytosol (reversible) (HDCACBP_REV)
   (S)-hydroxydecanoyl-CoA [cytosol] → (S)-hydroxydecanoyl-CoA [mitochondria]
   Genes: DBI

167. Production of 3-Ohdecanoylcarnitinec (arm) (arm_C10OHc)
   L-carnitine + (S)-hydroxydecanoyl-CoA → pmet_C10OHc  (cytosol)
   Genes: CPT1A or CPT1C or CPT1B

168. Production of 3-Ohdecanoylcarnitinec (No1) (C10OHcNo1)
   0.0057438 prot_P50416 [extracellular] + pmet_C10OHc [cytosol] → CoA [cytosol] + 3-Hydroxydecanoylcarnitine [cytosol]
   Genes: CPT1A

169. Transport of 3-Hydroxydecanoyl Carnitine into Extra Cellular Space (DECCRNe)
   3-Hydroxydecanoylcarnitine [cytosol] → 3-Hydroxydecanoylcarnitine [extracellular]

170. Production of 3-Ohdecanoylcarnitinec (reversible) (arm) (arm_C10OHc_REV)
   CoA + 3-Hydroxydecanoylcarnitine → pmet_C10OHc_REV  (cytosol)
   Genes: CPT1A or CPT1C or CPT1B

171. Production of 3-Ohdecanoylcarnitinec (reversible) (No1) (C10OHc_REVNo1)
   0.0057438 prot_P50416 [extracellular] + pmet_C10OHc_REV [cytosol] → L-carnitine [cytosol] + (S)-hydroxydecanoyl-CoA [cytosol]
   Genes: CPT1A

172. Carnitine Fatty-Acyl Transferase (RTOTALCRNCPT1), EC 2.3.1.21
   L-carnitine + R Total Coenzyme A → CoA + R Total Carnitine  (cytosol)
   Genes: CPT1A or CPT1C or CPT1B Closed in the default model.

173. R Group Transport into the Mitochondria (RTOTALCRNt)
   R Total Carnitine [cytosol] → R Total Carnitine [mitochondria]
   Genes: SLC25A20 Closed in the default model.

174. R Group Transport into the Mitochondria (RTOTALCRNCPT2)
   CoA + R Total Carnitine → L-carnitine + R Total Coenzyme A  (mitochondria)
   Genes: CPT2 Closed in the default model.

175. Transport of Octadecenoyl Coenzyme A into Mitochondrial Matrix (reversible) (No1) (C181CPT2_REVNo1)
   L-carnitine [mitochondria] + oleoyl-CoA [mitochondria] + 0.0057438 prot_P23786 [extracellular] → CoA [mitochondria] + octadecenoylcarnitine(5) [mitochondria]
   Genes: CPT2

176. C181 Transport into the Mitochondria (reversible) (C181CRNt_REV), EC 2.3.1.21
   octadecenoylcarnitine(5) [mitochondria] → octadecenoylcarnitine(5) [cytosol]
   Genes: SLC25A20

177. C181 Transport into the Mitochondria (C181CRNt), EC 2.3.1.21
   octadecenoylcarnitine(5) [cytosol] → octadecenoylcarnitine(5) [mitochondria]
   Genes: SLC25A20

178. Transport of Octadecenoyl Coenzyme A into Mitochondrial Matrix (No1) (C181CPT2No1)
   CoA [mitochondria] + octadecenoylcarnitine(5) [mitochondria] + 0.0057438 prot_P23786 [extracellular] → L-carnitine [mitochondria] + oleoyl-CoA [mitochondria]
   Genes: CPT2

179. Carnitine Transferase (reversible) (No1) (ELAIDCPT2_REVNo1)
   (2E)-octadecenoyl-CoA [mitochondria] + L-carnitine [mitochondria] + 0.0057438 prot_P23786 [extracellular] → (9E)-octadecenoylcarnitine [mitochondria] + CoA [mitochondria]
   Genes: CPT2

180. Transport of (9E)-Octadecenoylcarnitine, Mitochondrial (reversible) (ELAIDCRNt_REV), EC 2.3.1.21
   (9E)-octadecenoylcarnitine [mitochondria] → (9E)-octadecenoylcarnitine [cytosol]
   Genes: SLC25A20

181. Transport of (9E)-Octadecenoylcarnitine, Mitochondrial (ELAIDCRNt), EC 2.3.1.21
   (9E)-octadecenoylcarnitine [cytosol] → (9E)-octadecenoylcarnitine [mitochondria]
   Genes: SLC25A20

182. Carnitine Transferase (No1) (ELAIDCPT2No1)
   (9E)-octadecenoylcarnitine [mitochondria] + CoA [mitochondria] + 0.0057438 prot_P23786 [extracellular] → (2E)-octadecenoyl-CoA [mitochondria] + L-carnitine [mitochondria]
   Genes: CPT2

183. Beta Oxidation Fatty Acid (arm) (arm_FAOXC1811601m)
   (2E)-octadecenoyl-CoA + 5 CoA + 4 FAD + 5 H2O + 5 NAD+ → pmet_FAOXC1811601m  (mitochondria)
   Genes: ACADM or ACADS

184. Beta Oxidation Fatty Acid (No1) (FAOXC1811601mNo1)
   1.4468e-05 prot_P11310 [extracellular] + pmet_FAOXC1811601m [mitochondria] → 5 acetyl-CoA [mitochondria] + 4 FADH2 [mitochondria] + 5 H+ [mitochondria] + 5 NADH [mitochondria] + octanoyl-CoA [mitochondria]
   Genes: ACADM

185. Beta Oxidation Fatty Acid (No2) (FAOXC1811601mNo2)
   6.825e-06 prot_P16219 [extracellular] + pmet_FAOXC1811601m [mitochondria] → 5 acetyl-CoA [mitochondria] + 4 FADH2 [mitochondria] + 5 H+ [mitochondria] + 5 NADH [mitochondria] + octanoyl-CoA [mitochondria]
   Genes: ACADS

186. Carnitine Transferase (reversible) (No1) (HEXCCPT2_REVNo1)
   L-carnitine [mitochondria] + hexacosanoyl-CoA [mitochondria] + 0.0057438 prot_P23786 [extracellular] → CoA [mitochondria] + hexacosanoylcarnitine [mitochondria]
   Genes: CPT2

187. Transport into the Mitochondria (Carnitine) (reversible) (HEXCCRNt_REV)
   hexacosanoylcarnitine [mitochondria] → hexacosanoylcarnitine [cytosol]
   Genes: SLC25A20

188. Transport into the Mitochondria (Carnitine) (HEXCCRNt)
   hexacosanoylcarnitine [cytosol] → hexacosanoylcarnitine [mitochondria]
   Genes: SLC25A20

189. Carnitine Transferase (No1) (HEXCCPT2No1)
   CoA [mitochondria] + hexacosanoylcarnitine [mitochondria] + 0.0057438 prot_P23786 [extracellular] → L-carnitine [mitochondria] + hexacosanoyl-CoA [mitochondria]
   Genes: CPT2

190. Transport into the Mitochondria (Carnitine) (reversible) (No1) (LGNCCPT2_REVNo1)
   L-carnitine [mitochondria] + tetracosanoyl-CoA [mitochondria] + 0.0057438 prot_P23786 [extracellular] → CoA [mitochondria] + tetracosanoylcarnitine [mitochondria]
   Genes: CPT2

191. Transport into the Mitochondria (Carnitine) (reversible) (LGNCCRNt_REV)
   tetracosanoylcarnitine [mitochondria] → tetracosanoylcarnitine [cytosol]
   Genes: SLC25A20

192. Transport into the Mitochondria (Carnitine) (LGNCCRNt)
   tetracosanoylcarnitine [cytosol] → tetracosanoylcarnitine [mitochondria]
   Genes: SLC25A20

193. Transport into the Mitochondria (Carnitine) (No1) (LGNCCPT2No1)
   CoA [mitochondria] + tetracosanoylcarnitine [mitochondria] + 0.0057438 prot_P23786 [extracellular] → L-carnitine [mitochondria] + tetracosanoyl-CoA [mitochondria]
   Genes: CPT2

194. Carnitine Transferase (reversible) (No1) (LNLNCACPT2_REVNo1)
   L-carnitine [mitochondria] + linolenoyl-CoA [mitochondria] + 0.0057438 prot_P23786 [extracellular] → CoA [mitochondria] + Alpha-Linolenyl Carnitine [mitochondria]
   Genes: CPT2

195. Transport into the Mitochondria (Carnitine) (reversible) (LNLNCACRNt_REV)
   Alpha-Linolenyl Carnitine [mitochondria] → Alpha-Linolenyl Carnitine [cytosol]
   Genes: SLC25A20

196. Transport into the Mitochondria (Carnitine) (LNLNCACRNt)
   Alpha-Linolenyl Carnitine [cytosol] → Alpha-Linolenyl Carnitine [mitochondria]
   Genes: SLC25A20

197. Carnitine Transferase (No1) (LNLNCACPT2No1)
   CoA [mitochondria] + Alpha-Linolenyl Carnitine [mitochondria] + 0.0057438 prot_P23786 [extracellular] → L-carnitine [mitochondria] + linolenoyl-CoA [mitochondria]
   Genes: CPT2

198. Carnitine Transferase (reversible) (No1) (NRVNCCPT2_REVNo1)
   L-carnitine [mitochondria] + (15Z)-tetracosenoyl-CoA [mitochondria] + 0.0057438 prot_P23786 [extracellular] → CoA [mitochondria] + (15Z)-tetracosenoylcarnitine [mitochondria]
   Genes: CPT2

199. Transport into the Mitochondria (Carnitine) (reversible) (NRVNCCRNt_REV), EC 1.14.13.39
   (15Z)-tetracosenoylcarnitine [mitochondria] → (15Z)-tetracosenoylcarnitine [cytosol]
   Genes: SLC25A20

200. Transport into the Mitochondria (Carnitine) (NRVNCCRNt), EC 1.14.13.39
   (15Z)-tetracosenoylcarnitine [cytosol] → (15Z)-tetracosenoylcarnitine [mitochondria]
   Genes: SLC25A20

201. Carnitine Transferase (No1) (NRVNCCPT2No1)
   CoA [mitochondria] + (15Z)-tetracosenoylcarnitine [mitochondria] + 0.0057438 prot_P23786 [extracellular] → L-carnitine [mitochondria] + (15Z)-tetracosenoyl-CoA [mitochondria]
   Genes: CPT2

202. Carnitine Transferase (reversible) (No1) (TETPENT3CPT2_REVNo1)
   L-carnitine [mitochondria] + (9Z,12Z,15Z,18Z,21Z)-tetracosapentaenoyl-CoA [mitochondria] + 0.0057438 prot_P23786 [extracellular] → CoA [mitochondria] + (9Z,12Z,15Z,18Z,21Z)-tetracosapentaenoylcarnitine [mitochondria]
   Genes: CPT2

203. Transport into the Mitochondria (Carnitine) (reversible) (TETPENT3CRNt_REV)
   (9Z,12Z,15Z,18Z,21Z)-tetracosapentaenoylcarnitine [mitochondria] → (9Z,12Z,15Z,18Z,21Z)-tetracosapentaenoylcarnitine [cytosol]
   Genes: SLC25A20

204. Transport into the Mitochondria (Carnitine) (TETPENT3CRNt)
   (9Z,12Z,15Z,18Z,21Z)-tetracosapentaenoylcarnitine [cytosol] → (9Z,12Z,15Z,18Z,21Z)-tetracosapentaenoylcarnitine [mitochondria]
   Genes: SLC25A20

205. Carnitine Transferase (No1) (TETPENT3CPT2No1)
   CoA [mitochondria] + (9Z,12Z,15Z,18Z,21Z)-tetracosapentaenoylcarnitine [mitochondria] + 0.0057438 prot_P23786 [extracellular] → L-carnitine [mitochondria] + (9Z,12Z,15Z,18Z,21Z)-tetracosapentaenoyl-CoA [mitochondria]
   Genes: CPT2

206. Carnitine Transferase (reversible) (No1) (TETPENT6CPT2_REVNo1)
   L-carnitine [mitochondria] + (6Z,9Z,12Z,15Z,18Z)-tetracosapentaenoyl-CoA [mitochondria] + 0.0057438 prot_P23786 [extracellular] → CoA [mitochondria] + (6Z,9Z,12Z,15Z,18Z)-tetracosapentaenoylcarnitine [mitochondria]
   Genes: CPT2

207. Transport into the Mitochondria (Carnitine) (reversible) (TETPENT6CRNt_REV), EC 3.6.1.15
   (6Z,9Z,12Z,15Z,18Z)-tetracosapentaenoylcarnitine [mitochondria] → (6Z,9Z,12Z,15Z,18Z)-tetracosapentaenoylcarnitine [cytosol]
   Genes: SLC25A20

208. Transport into the Mitochondria (Carnitine) (TETPENT6CRNt), EC 3.6.1.15
   (6Z,9Z,12Z,15Z,18Z)-tetracosapentaenoylcarnitine [cytosol] → (6Z,9Z,12Z,15Z,18Z)-tetracosapentaenoylcarnitine [mitochondria]
   Genes: SLC25A20

209. Carnitine Transferase (No1) (TETPENT6CPT2No1)
   CoA [mitochondria] + (6Z,9Z,12Z,15Z,18Z)-tetracosapentaenoylcarnitine [mitochondria] + 0.0057438 prot_P23786 [extracellular] → L-carnitine [mitochondria] + (6Z,9Z,12Z,15Z,18Z)-tetracosapentaenoyl-CoA [mitochondria]
   Genes: CPT2

210. Carnitine Transferase (reversible) (No1) (TETTET6CPT2_REVNo1)
   L-carnitine [mitochondria] + (9Z,12Z,15Z,18Z)-tetracosatetraenoyl-CoA [mitochondria] + 0.0057438 prot_P23786 [extracellular] → CoA [mitochondria] + (9Z,12Z,15Z,18Z)-tetracosatetraenoylcarnitine [mitochondria]
   Genes: CPT2

211. Transport into the Mitochondria (Carnitine) (reversible) (TETTET6CRNt_REV)
   (9Z,12Z,15Z,18Z)-tetracosatetraenoylcarnitine [mitochondria] → (9Z,12Z,15Z,18Z)-tetracosatetraenoylcarnitine [cytosol]
   Genes: SLC25A20

212. Transport into the Mitochondria (Carnitine) (TETTET6CRNt)
   (9Z,12Z,15Z,18Z)-tetracosatetraenoylcarnitine [cytosol] → (9Z,12Z,15Z,18Z)-tetracosatetraenoylcarnitine [mitochondria]
   Genes: SLC25A20

213. Carnitine Transferase (No1) (TETTET6CPT2No1)
   CoA [mitochondria] + (9Z,12Z,15Z,18Z)-tetracosatetraenoylcarnitine [mitochondria] + 0.0057438 prot_P23786 [extracellular] → L-carnitine [mitochondria] + (9Z,12Z,15Z,18Z)-tetracosatetraenoyl-CoA [mitochondria]
   Genes: CPT2

214. Transport of 11-Octadecenoyl Carnitine into the Mitochondrial Matrix (reversible) (No1) (OCD11CRNCPT2_REVNo1)
   L-carnitine [mitochondria] + 11-Octadecenoyl Coenzyme A [mitochondria] + 0.0057438 prot_P23786 [extracellular] → CoA [mitochondria] + 11-Octadecenoyl Carnitine [mitochondria]
   Genes: CPT2

215. Transport of 11-Octadecenoyl Carnitine into the Mitochondrial Matrix (reversible) (OCD11CRNCACT_REV)
   11-Octadecenoyl Carnitine [mitochondria] → 11-Octadecenoyl Carnitine [cytosol]
   Genes: SLC25A20

216. Transport of 11-Octadecenoyl Carnitine into the Mitochondrial Matrix (OCD11CRNCACT)
   11-Octadecenoyl Carnitine [cytosol] → 11-Octadecenoyl Carnitine [mitochondria]
   Genes: SLC25A20

217. Transport of 11-Octadecenoyl Carnitine into the Mitochondrial Matrix (No1) (OCD11CRNCPT2No1)
   CoA [mitochondria] + 11-Octadecenoyl Carnitine [mitochondria] + 0.0057438 prot_P23786 [extracellular] → L-carnitine [mitochondria] + 11-Octadecenoyl Coenzyme A [mitochondria]
   Genes: CPT2

218. Transport of Octadecenoyl Coenzyme A into Mitochondrial Matrix (reversible) (No1) (OCTDECCPT2_REVNo1)
   L-carnitine [mitochondria] + Octadecenoyl Coenzyme A [mitochondria] + 0.0057438 prot_P23786 [extracellular] → CoA [mitochondria] + Octadecenoyl Carnitine (Hypothetical, Position Of Double Bond Unknown) [mitochondria]
   Genes: CPT2

219. Transport of Octadecenoyl Coenzyme A into Mitochondrial Matrix (reversible) (OCTDECCACT_REV)
   Octadecenoyl Carnitine (Hypothetical, Position Of Double Bond Unknown) [mitochondria] → Octadecenoyl Carnitine (Hypothetical, Position Of Double Bond Unknown) [cytosol]
   Genes: SLC25A20

220. Transport of Octadecenoyl Coenzyme A into Mitochondrial Matrix (OCTDECCACT)
   Octadecenoyl Carnitine (Hypothetical, Position Of Double Bond Unknown) [cytosol] → Octadecenoyl Carnitine (Hypothetical, Position Of Double Bond Unknown) [mitochondria]
   Genes: SLC25A20

221. Transport of Octadecenoyl Coenzyme A into Mitochondrial Matrix (No1) (OCTDECCPT2No1)
   CoA [mitochondria] + Octadecenoyl Carnitine (Hypothetical, Position Of Double Bond Unknown) [mitochondria] + 0.0057438 prot_P23786 [extracellular] → L-carnitine [mitochondria] + Octadecenoyl Coenzyme A [mitochondria]
   Genes: CPT2

222. Fatty Acid Beta Oxidation (C18:1->C18:1Oh), Mitochondrial (No1) (FAOXC181C181OHmNo1)
   FAD [mitochondria] + H2O [mitochondria] + Octadecenoyl Coenzyme A [mitochondria] + 2.3837e-06 prot_P49748 [extracellular] + 2.3837e-06 prot_P40939 [extracellular] → FADH2 [mitochondria] + 3-Hydroxyoctadecenoyl Coenzyme A [mitochondria]
   Genes: ACADVL and HADHA

223. Transport of 3-Hydroxyoctadecenoylcoa from Mitochondria into the Cytosol (HOCTDACBP)
   3-Hydroxyoctadecenoyl Coenzyme A [mitochondria] → 3-Hydroxyoctadecenoyl Coenzyme A [cytosol]
   Genes: DBI

224. Transport of 3-Hydroxyoctadecenoylcoa from Mitochondria into the Cytosol (reversible) (HOCTDACBP_REV)
   3-Hydroxyoctadecenoyl Coenzyme A [cytosol] → 3-Hydroxyoctadecenoyl Coenzyme A [mitochondria]
   Genes: DBI

225. Production of 3-Hydroxyoctadecenoylcarnitinec (arm) (arm_C181OHc)
   L-carnitine + 3-Hydroxyoctadecenoyl Coenzyme A → pmet_C181OHc  (cytosol)
   Genes: CPT1A or CPT1C or CPT1B

226. Production of 3-Hydroxyoctadecenoylcarnitinec (No1) (C181OHcNo1)
   0.0057438 prot_P50416 [extracellular] + pmet_C181OHc [cytosol] → CoA [cytosol] + 3-Hydroxy-Octadecenoyl Carnitine [cytosol]
   Genes: CPT1A

227. Transport of 3-Hydroxy-Octadecenoyl Carnitine into Extra Cellular Space (OCTDECE1CRNe)
   3-Hydroxy-Octadecenoyl Carnitine [cytosol] → 3-Hydroxy-Octadecenoyl Carnitine [extracellular]

228. Production of 3-Hydroxyoctadecenoylcarnitinec (reversible) (arm) (arm_C181OHc_REV)
   CoA + 3-Hydroxy-Octadecenoyl Carnitine → pmet_C181OHc_REV  (cytosol)
   Genes: CPT1A or CPT1C or CPT1B

229. Production of 3-Hydroxyoctadecenoylcarnitinec (reversible) (No1) (C181OHc_REVNo1)
   0.0057438 prot_P50416 [extracellular] + pmet_C181OHc_REV [cytosol] → L-carnitine [cytosol] + 3-Hydroxyoctadecenoyl Coenzyme A [cytosol]
   Genes: CPT1A

230. Active Transport (reversible) (r1400_REV)
   L-carnitine [cytosol] + propanoyl-CoA [mitochondria] → L-carnitine [mitochondria] + propanoyl-CoA [cytosol]

231. Carnitine Octadecenoyl Transferase (reversible) (C181CPT2rbc_REV)
   L-carnitine + oleoyl-CoA → CoA + octadecenoylcarnitine(5)  (cytosol)

232. Carnitine Octadecenoyl Transferase (C181CPT2rbc)
   CoA + octadecenoylcarnitine(5) → L-carnitine + oleoyl-CoA  (cytosol)

233. Carnitine O-Palmitoyltransferase (arm) (arm_C161CPT12)
   L-carnitine + (2E)-hexadecenoyl-CoA → pmet_C161CPT12  (cytosol)
   Genes: CPT1A or CPT1C or CPT1B

234. Carnitine O-Palmitoyltransferase (No1) (C161CPT12No1)
   0.0057438 prot_P50416 [extracellular] + pmet_C161CPT12 [cytosol] → CoA [cytosol] + hexadecenoylcarnitine(9) [cytosol]
   Genes: CPT1A

235. Carnitine O-Palmitoyltransferase (reversible) (arm) (arm_C161CPT12_REV)
   CoA + hexadecenoylcarnitine(9) → pmet_C161CPT12_REV  (cytosol)
   Genes: CPT1A or CPT1C or CPT1B

236. Carnitine O-Palmitoyltransferase (reversible) (No1) (C161CPT12_REVNo1)
   0.0057438 prot_P50416 [extracellular] + pmet_C161CPT12_REV [cytosol] → L-carnitine [cytosol] + (2E)-hexadecenoyl-CoA [cytosol]
   Genes: CPT1A

237. Transport of Octadecenoyl Coenzyme A into Mitochondrial Matrix (arm) (arm_C181CPT1)
   L-carnitine + oleoyl-CoA → pmet_C181CPT1  (cytosol)
   Genes: CPT1A or CPT1C or CPT1B

238. Transport of Octadecenoyl Coenzyme A into Mitochondrial Matrix (No1) (C181CPT1No1)
   0.0057438 prot_P50416 [extracellular] + pmet_C181CPT1 [cytosol] → CoA [cytosol] + octadecenoylcarnitine(5) [cytosol]
   Genes: CPT1A

239. Transport of Octadecenoyl Coenzyme A into Mitochondrial Matrix (reversible) (arm) (arm_C181CPT1_REV)
   CoA + octadecenoylcarnitine(5) → pmet_C181CPT1_REV  (cytosol)
   Genes: CPT1A or CPT1C or CPT1B

240. Transport of Octadecenoyl Coenzyme A into Mitochondrial Matrix (reversible) (No1) (C181CPT1_REVNo1)
   0.0057438 prot_P50416 [extracellular] + pmet_C181CPT1_REV [cytosol] → L-carnitine [cytosol] + oleoyl-CoA [cytosol]
   Genes: CPT1A

241. Carnitine O-Palmitoyltransferase (arm) (arm_ELAIDCPT1)
   (2E)-octadecenoyl-CoA + L-carnitine → pmet_ELAIDCPT1  (cytosol)
   Genes: CPT1A or CPT1C or CPT1B

242. Carnitine O-Palmitoyltransferase (No1) (ELAIDCPT1No1)
   0.0057438 prot_P50416 [extracellular] + pmet_ELAIDCPT1 [cytosol] → (9E)-octadecenoylcarnitine [cytosol] + CoA [cytosol]
   Genes: CPT1A

243. Carnitine O-Palmitoyltransferase (reversible) (arm) (arm_ELAIDCPT1_REV)
   (9E)-octadecenoylcarnitine + CoA → pmet_ELAIDCPT1_REV  (cytosol)
   Genes: CPT1A or CPT1C or CPT1B

244. Carnitine O-Palmitoyltransferase (reversible) (No1) (ELAIDCPT1_REVNo1)
   0.0057438 prot_P50416 [extracellular] + pmet_ELAIDCPT1_REV [cytosol] → (2E)-octadecenoyl-CoA [cytosol] + L-carnitine [cytosol]
   Genes: CPT1A

245. Fatty-Acid- Coenzyme A Ligase (reversible) (No1) (FACOAL1813_REVNo1)
   (2E)-octadecenoyl-CoA [cytosol] + AMP [cytosol] + PPi [cytosol] + 0.00023148 prot_P33121 [extracellular] → ATP [cytosol] + CoA [cytosol] + elaidate [cytosol]
   Genes: ACSL1

246. Fatty-Acid- Coenzyme A Ligase (No1) (FACOAL1813No1)
   ATP [cytosol] + CoA [cytosol] + elaidate [cytosol] + 0.0095785 prot_P33121 [extracellular] → (2E)-octadecenoyl-CoA [cytosol] + AMP [cytosol] + PPi [cytosol]
   Genes: ACSL1

247. Carnitine O-Palmitoyltransferase (arm) (arm_LNLNCACPT1)
   L-carnitine + linolenoyl-CoA → pmet_LNLNCACPT1  (cytosol)
   Genes: CPT1A or CPT1C or CPT1B

248. Carnitine O-Palmitoyltransferase (No1) (LNLNCACPT1No1)
   0.0057438 prot_P50416 [extracellular] + pmet_LNLNCACPT1 [cytosol] → CoA [cytosol] + Alpha-Linolenyl Carnitine [cytosol]
   Genes: CPT1A

249. Carnitine O-Palmitoyltransferase (reversible) (arm) (arm_LNLNCACPT1_REV)
   CoA + Alpha-Linolenyl Carnitine → pmet_LNLNCACPT1_REV  (cytosol)
   Genes: CPT1A or CPT1C or CPT1B

250. Carnitine O-Palmitoyltransferase (reversible) (No1) (LNLNCACPT1_REVNo1)
   0.0057438 prot_P50416 [extracellular] + pmet_LNLNCACPT1_REV [cytosol] → L-carnitine [cytosol] + linolenoyl-CoA [cytosol]
   Genes: CPT1A

251. Production of Decanoylcarnitine (arm) (arm_C100CPT1)
   decanoyl-CoA + L-carnitine → pmet_C100CPT1  (cytosol)
   Genes: CPT1A or CPT1C or CPT1B

252. Production of Decanoylcarnitine (No1) (C100CPT1No1)
   0.0057438 prot_P50416 [extracellular] + pmet_C100CPT1 [cytosol] → CoA [cytosol] + Decanoyl Carnitine [cytosol]
   Genes: CPT1A

253. Transport of Decanoyl Carnitine into Extra Cellular Space (C10CRNe)
   Decanoyl Carnitine [cytosol] → Decanoyl Carnitine [extracellular]

254. Production of Decanoylcarnitine (reversible) (arm) (arm_C100CPT1_REV)
   CoA + Decanoyl Carnitine → pmet_C100CPT1_REV  (cytosol)
   Genes: CPT1A or CPT1C or CPT1B

255. Production of Decanoylcarnitine (reversible) (No1) (C100CPT1_REVNo1)
   0.0057438 prot_P50416 [extracellular] + pmet_C100CPT1_REV [cytosol] → decanoyl-CoA [cytosol] + L-carnitine [cytosol]
   Genes: CPT1A

256. Production of Decenoylcarnitine (arm) (arm_C101CPT1)
   L-carnitine + Decenoyl Coenzyme A → pmet_C101CPT1  (cytosol)
   Genes: CPT1A or CPT1C or CPT1B

257. Production of Decenoylcarnitine (No1) (C101CPT1No1)
   0.0057438 prot_P50416 [extracellular] + pmet_C101CPT1 [cytosol] → CoA [cytosol] + Decenoyl Carnitine [cytosol]
   Genes: CPT1A

258. Transport of Decenoyl Carnitine into Extra Cellular Space (C101CRNe)
   Decenoyl Carnitine [cytosol] → Decenoyl Carnitine [extracellular]

259. Production of Decenoylcarnitine (reversible) (arm) (arm_C101CPT1_REV)
   CoA + Decenoyl Carnitine → pmet_C101CPT1_REV  (cytosol)
   Genes: CPT1A or CPT1C or CPT1B

260. Production of Decenoylcarnitine (reversible) (No1) (C101CPT1_REVNo1)
   0.0057438 prot_P50416 [extracellular] + pmet_C101CPT1_REV [cytosol] → L-carnitine [cytosol] + Decenoyl Coenzyme A [cytosol]
   Genes: CPT1A

261. Production of Decadienoylcarnitine (arm) (arm_C102CPT1)
   L-carnitine + Decadienoyl Coenzyme A → pmet_C102CPT1  (cytosol)
   Genes: CPT1A or CPT1C or CPT1B

262. Production of Decadienoylcarnitine (No1) (C102CPT1No1)
   0.0057438 prot_P50416 [extracellular] + pmet_C102CPT1 [cytosol] → CoA [cytosol] + Decadienoyl Carnitine [cytosol]
   Genes: CPT1A

263. Transport of Decadienoyl Carnitine into the Extra Cellular Space (DECDICRNe)
   Decadienoyl Carnitine [cytosol] → Decadienoyl Carnitine [extracellular]

264. Production of Decadienoylcarnitine (reversible) (arm) (arm_C102CPT1_REV)
   CoA + Decadienoyl Carnitine → pmet_C102CPT1_REV  (cytosol)
   Genes: CPT1A or CPT1C or CPT1B

265. Production of Decadienoylcarnitine (reversible) (No1) (C102CPT1_REVNo1)
   0.0057438 prot_P50416 [extracellular] + pmet_C102CPT1_REV [cytosol] → L-carnitine [cytosol] + Decadienoyl Coenzyme A [cytosol]
   Genes: CPT1A

266. Production of Sebacoylcarnitine (arm) (arm_C10DCc)
   L-carnitine + Sebacoyl Coenzyme A → pmet_C10DCc  (cytosol)
   Genes: CPT1A or CPT1C or CPT1B

267. Production of Sebacoylcarnitine (No1) (C10DCcNo1)
   0.0057438 prot_P50416 [extracellular] + pmet_C10DCc [cytosol] → CoA [cytosol] + Sebacoyl Carnitine [cytosol]
   Genes: CPT1A

268. Transport of Sebacoyl Carnitine into Extra Cellular Space (C10DCe)
   Sebacoyl Carnitine [cytosol] → Sebacoyl Carnitine [extracellular]

269. Transport of Sebacoyl Carnitine into Cytosol (reversible) (C10DCCACT_REV)
   Sebacoyl Carnitine [cytosol] → Sebacoyl Carnitine [peroxisome]
   Genes: SLC25A20

270. Transport of Sebacoyl Carnitine into Cytosol (C10DCCACT)
   Sebacoyl Carnitine [peroxisome] → Sebacoyl Carnitine [cytosol]
   Genes: SLC25A20

271. Production of Sebacoylcarnitine (reversible) (arm) (arm_C10DCc_REV)
   CoA + Sebacoyl Carnitine → pmet_C10DCc_REV  (cytosol)
   Genes: CPT1A or CPT1C or CPT1B

272. Production of Sebacoylcarnitine (reversible) (No1) (C10DCc_REVNo1)
   0.0057438 prot_P50416 [extracellular] + pmet_C10DCc_REV [cytosol] → L-carnitine [cytosol] + Sebacoyl Coenzyme A [cytosol]
   Genes: CPT1A

273. Production of Dodecanoylcarnitine (arm) (arm_C120CPT1)
   lauroyl-CoA + L-carnitine → pmet_C120CPT1  (cytosol)
   Genes: CPT1A or CPT1C or CPT1B

274. Production of Dodecanoylcarnitine (No1) (C120CPT1No1)
   0.0057438 prot_P50416 [extracellular] + pmet_C120CPT1 [cytosol] → CoA [cytosol] + Lauroyl Carnitine [cytosol]
   Genes: CPT1A

275. Transport of Lauroyl Carnitine into Extra Cellular Space (DDECCRNe)
   Lauroyl Carnitine [cytosol] → Lauroyl Carnitine [extracellular]

276. Production of Dodecanoylcarnitine (reversible) (arm) (arm_C120CPT1_REV)
   CoA + Lauroyl Carnitine → pmet_C120CPT1_REV  (cytosol)
   Genes: CPT1A or CPT1C or CPT1B

277. Production of Dodecanoylcarnitine (reversible) (No1) (C120CPT1_REVNo1)
   0.0057438 prot_P50416 [extracellular] + pmet_C120CPT1_REV [cytosol] → lauroyl-CoA [cytosol] + L-carnitine [cytosol]
   Genes: CPT1A

278. Production of Dodecenoylcarnitine (arm) (arm_C121CPT1)
   L-carnitine + (2E)-dodecenoyl-CoA → pmet_C121CPT1  (cytosol)
   Genes: CPT1A or CPT1C or CPT1B

279. Production of Dodecenoylcarnitine (No1) (C121CPT1No1)
   0.0057438 prot_P50416 [extracellular] + pmet_C121CPT1 [cytosol] → CoA [cytosol] + Dodecenoyl Carnitine [cytosol]
   Genes: CPT1A

280. Transport of Dodecenoyl Carnitine into Extra Cellular Space (DDECE1CRNe)
   Dodecenoyl Carnitine [cytosol] → Dodecenoyl Carnitine [extracellular]

281. Production of Dodecenoylcarnitine (reversible) (arm) (arm_C121CPT1_REV)
   CoA + Dodecenoyl Carnitine → pmet_C121CPT1_REV  (cytosol)
   Genes: CPT1A or CPT1C or CPT1B

282. Production of Dodecenoylcarnitine (reversible) (No1) (C121CPT1_REVNo1)
   0.0057438 prot_P50416 [extracellular] + pmet_C121CPT1_REV [cytosol] → L-carnitine [cytosol] + (2E)-dodecenoyl-CoA [cytosol]
   Genes: CPT1A

283. Production of 3-Ohdodecanoylcarnitinec (arm) (arm_C12OHc)
   L-carnitine + (S)-3-hydroxydodecanoyl-CoA → pmet_C12OHc  (cytosol)
   Genes: CPT1A or CPT1C or CPT1B

284. Production of 3-Ohdodecanoylcarnitinec (No1) (C12OHcNo1)
   0.0057438 prot_P50416 [extracellular] + pmet_C12OHc [cytosol] → CoA [cytosol] + 3-Hydroxydodecanoylcarnitine [cytosol]
   Genes: CPT1A

285. Transport of 3-Hydroxydodecanoyl Carnitine into Extra Cellular Space (DDCRNe)
   3-Hydroxydodecanoylcarnitine [cytosol] → 3-Hydroxydodecanoylcarnitine [extracellular]

286. Production of 3-Ohdodecanoylcarnitinec (reversible) (arm) (arm_C12OHc_REV)
   CoA + 3-Hydroxydodecanoylcarnitine → pmet_C12OHc_REV  (cytosol)
   Genes: CPT1A or CPT1C or CPT1B

287. Production of 3-Ohdodecanoylcarnitinec (reversible) (No1) (C12OHc_REVNo1)
   0.0057438 prot_P50416 [extracellular] + pmet_C12OHc_REV [cytosol] → L-carnitine [cytosol] + (S)-3-hydroxydodecanoyl-CoA [cytosol]
   Genes: CPT1A

288. Transport of (S)-3-Hydroxydodecanoyl Coenzyme A from Mitochondria into the Cytosol (reversible) (HDDACBP_REV)
   (S)-3-hydroxydodecanoyl-CoA [cytosol] → (S)-3-hydroxydodecanoyl-CoA [mitochondria]
   Genes: DBI

289. Transport of (S)-3-Hydroxydodecanoyl Coenzyme A from Mitochondria into the Cytosol (HDDACBP)
   (S)-3-hydroxydodecanoyl-CoA [mitochondria] → (S)-3-hydroxydodecanoyl-CoA [cytosol]
   Genes: DBI

290. Production of Myristoylcarnitine (arm) (arm_C140CPT1)
   L-carnitine + myristoyl-CoA → pmet_C140CPT1  (cytosol)
   Genes: CPT1A or CPT1C or CPT1B

291. Production of Myristoylcarnitine (No1) (C140CPT1No1)
   0.0057438 prot_P50416 [extracellular] + pmet_C140CPT1 [cytosol] → CoA [cytosol] + tetradecanoylcarnitine [cytosol]
   Genes: CPT1A

292. Production of Myristoylcarnitine (reversible) (arm) (arm_C140CPT1_REV)
   CoA + tetradecanoylcarnitine → pmet_C140CPT1_REV  (cytosol)
   Genes: CPT1A or CPT1C or CPT1B

293. Production of Myristoylcarnitine (reversible) (No1) (C140CPT1_REVNo1)
   0.0057438 prot_P50416 [extracellular] + pmet_C140CPT1_REV [cytosol] → L-carnitine [cytosol] + myristoyl-CoA [cytosol]
   Genes: CPT1A

294. Production of Tetradecenoylcarnitine (arm) (arm_C141CPT1)
   L-carnitine + Tetradecenoyl Coenzyme A → pmet_C141CPT1  (cytosol)
   Genes: CPT1A or CPT1C or CPT1B

295. Production of Tetradecenoylcarnitine (No1) (C141CPT1No1)
   0.0057438 prot_P50416 [extracellular] + pmet_C141CPT1 [cytosol] → CoA [cytosol] + Tetradecenoyl Carnitine [cytosol]
   Genes: CPT1A

296. Transport of Tetradecenoyl Carnitine into Extra Cellular Space (TETDECE1CRNe)
   Tetradecenoyl Carnitine [cytosol] → Tetradecenoyl Carnitine [extracellular]

297. Production of Tetradecenoylcarnitine (reversible) (arm) (arm_C141CPT1_REV)
   CoA + Tetradecenoyl Carnitine → pmet_C141CPT1_REV  (cytosol)
   Genes: CPT1A or CPT1C or CPT1B

298. Production of Tetradecenoylcarnitine (reversible) (No1) (C141CPT1_REVNo1)
   0.0057438 prot_P50416 [extracellular] + pmet_C141CPT1_REV [cytosol] → L-carnitine [cytosol] + Tetradecenoyl Coenzyme A [cytosol]
   Genes: CPT1A

299. Production of 3-Hydroxytetradecenoyl Carnitine (arm) (arm_C141OHc)
   L-carnitine + 3-Hydroxy Tetradecenoyl-7 Coenzyme A → pmet_C141OHc  (cytosol)
   Genes: CPT1A or CPT1C or CPT1B

300. Production of 3-Hydroxytetradecenoyl Carnitine (No1) (C141OHcNo1)
   0.0057438 prot_P50416 [extracellular] + pmet_C141OHc [cytosol] → CoA [cytosol] + 3-Hydroxy Tetradecenoyl-7-Carnitine [cytosol]
   Genes: CPT1A

301. Excretion of 3-Hydroxy Tetradecenoyl-7-Carnitine (C141OHe)
   3-Hydroxy Tetradecenoyl-7-Carnitine [cytosol] → 3-Hydroxy Tetradecenoyl-7-Carnitine [extracellular]

302. Production of 3-Hydroxytetradecenoyl Carnitine (reversible) (arm) (arm_C141OHc_REV)
   CoA + 3-Hydroxy Tetradecenoyl-7-Carnitine → pmet_C141OHc_REV  (cytosol)
   Genes: CPT1A or CPT1C or CPT1B

303. Production of 3-Hydroxytetradecenoyl Carnitine (reversible) (No1) (C141OHc_REVNo1)
   0.0057438 prot_P50416 [extracellular] + pmet_C141OHc_REV [cytosol] → L-carnitine [cytosol] + 3-Hydroxy Tetradecenoyl-7 Coenzyme A [cytosol]
   Genes: CPT1A

304. Transport of 3-Hydroxytetradecenoyl Coenzyme A from Mitochondria into Cytosol (reversible) (C141ACBP_REV)
   3-Hydroxy Tetradecenoyl-7 Coenzyme A [cytosol] → 3-Hydroxy Tetradecenoyl-7 Coenzyme A [mitochondria]
   Genes: DBI

305. Transport of 3-Hydroxytetradecenoyl Coenzyme A from Mitochondria into Cytosol (C141ACBP)
   3-Hydroxy Tetradecenoyl-7 Coenzyme A [mitochondria] → 3-Hydroxy Tetradecenoyl-7 Coenzyme A [cytosol]
   Genes: DBI

306. Production of Tetradecadienoylcarnitine (arm) (arm_C142CPT1)
   L-carnitine + Tetradecadienoyl Coenzyme A → pmet_C142CPT1  (cytosol)
   Genes: CPT1A or CPT1C or CPT1B

307. Production of Tetradecadienoylcarnitine (No1) (C142CPT1No1)
   0.0057438 prot_P50416 [extracellular] + pmet_C142CPT1 [cytosol] → CoA [cytosol] + Tetradecadienoyl Carnitine [cytosol]
   Genes: CPT1A

308. Transport of Tetradecadienoyl Carnitine into Extra Cellular Space (TETDEC2CRNe)
   Tetradecadienoyl Carnitine [cytosol] → Tetradecadienoyl Carnitine [extracellular]

309. Production of Tetradecadienoylcarnitine (reversible) (arm) (arm_C142CPT1_REV)
   CoA + Tetradecadienoyl Carnitine → pmet_C142CPT1_REV  (cytosol)
   Genes: CPT1A or CPT1C or CPT1B

310. Production of Tetradecadienoylcarnitine (reversible) (No1) (C142CPT1_REVNo1)
   0.0057438 prot_P50416 [extracellular] + pmet_C142CPT1_REV [cytosol] → L-carnitine [cytosol] + Tetradecadienoyl Coenzyme A [cytosol]
   Genes: CPT1A

311. Production of 3-Hydroxytetradeca Dienoyl Carnitine (arm) (arm_C142OHc)
   L-carnitine + 3-Hydroxy Trans5,8Tetradecadienoyl Coenzyme A → pmet_C142OHc  (cytosol)
   Genes: CPT1A or CPT1C or CPT1B

312. Production of 3-Hydroxytetradeca Dienoyl Carnitine (No1) (C142OHcNo1)
   0.0057438 prot_P50416 [extracellular] + pmet_C142OHc [cytosol] → CoA [cytosol] + 3-Hydroxy Trans5,8Tetradecadienoyl Carnitine [cytosol]
   Genes: CPT1A

313. Excretion of 3-Hydroxy Trans5,8Tetradecadienoyl Carnitine (C142OHe)
   3-Hydroxy Trans5,8Tetradecadienoyl Carnitine [cytosol] → 3-Hydroxy Trans5,8Tetradecadienoyl Carnitine [extracellular]

314. Production of 3-Hydroxytetradeca Dienoyl Carnitine (reversible) (arm) (arm_C142OHc_REV)
   CoA + 3-Hydroxy Trans5,8Tetradecadienoyl Carnitine → pmet_C142OHc_REV  (cytosol)
   Genes: CPT1A or CPT1C or CPT1B

315. Production of 3-Hydroxytetradeca Dienoyl Carnitine (reversible) (No1) (C142OHc_REVNo1)
   0.0057438 prot_P50416 [extracellular] + pmet_C142OHc_REV [cytosol] → L-carnitine [cytosol] + 3-Hydroxy Trans5,8Tetradecadienoyl Coenzyme A [cytosol]
   Genes: CPT1A

316. Transport of 3-Hydroxytetradeca Dienoyl Coenzyme A from Mitochondria into Cytosol (reversible) (C142ACBP_REV)
   3-Hydroxy Trans5,8Tetradecadienoyl Coenzyme A [cytosol] → 3-Hydroxy Trans5,8Tetradecadienoyl Coenzyme A [mitochondria]
   Genes: DBI

317. Transport of 3-Hydroxytetradeca Dienoyl Coenzyme A from Mitochondria into Cytosol (C142ACBP)
   3-Hydroxy Trans5,8Tetradecadienoyl Coenzyme A [mitochondria] → 3-Hydroxy Trans5,8Tetradecadienoyl Coenzyme A [cytosol]
   Genes: DBI

318. Production of 3-Hydroxytetradecanoylcarnitine (arm) (arm_C14OHc)
   L-carnitine + (S)-3-hydroxytetradecanoyl-CoA → pmet_C14OHc  (cytosol)
   Genes: CPT1A or CPT1C or CPT1B

319. Production of 3-Hydroxytetradecanoylcarnitine (No1) (C14OHcNo1)
   0.0057438 prot_P50416 [extracellular] + pmet_C14OHc [cytosol] → CoA [cytosol] + 3-Hydroxy-Tetradecanoyl Carnitine [cytosol]
   Genes: CPT1A

320. Transport of 3-Hydroxy-Tetradecanoyl Carnitine into Extra Cellular Space (HTDCRNe)
   3-Hydroxy-Tetradecanoyl Carnitine [cytosol] → 3-Hydroxy-Tetradecanoyl Carnitine [extracellular]

321. Production of 3-Hydroxytetradecanoylcarnitine (reversible) (arm) (arm_C14OHc_REV)
   CoA + 3-Hydroxy-Tetradecanoyl Carnitine → pmet_C14OHc_REV  (cytosol)
   Genes: CPT1A or CPT1C or CPT1B

322. Production of 3-Hydroxytetradecanoylcarnitine (reversible) (No1) (C14OHc_REVNo1)
   0.0057438 prot_P50416 [extracellular] + pmet_C14OHc_REV [cytosol] → L-carnitine [cytosol] + (S)-3-hydroxytetradecanoyl-CoA [cytosol]
   Genes: CPT1A

323. Transport of (S)-3-Hydroxytetradecanoyl Coenzyme A from Mitochondria into the Cytosol (reversible) (HTDCACBP_REV)
   (S)-3-hydroxytetradecanoyl-CoA [cytosol] → (S)-3-hydroxytetradecanoyl-CoA [mitochondria]
   Genes: DBI

324. Transport of (S)-3-Hydroxytetradecanoyl Coenzyme A from Mitochondria into the Cytosol (HTDCACBP)
   (S)-3-hydroxytetradecanoyl-CoA [mitochondria] → (S)-3-hydroxytetradecanoyl-CoA [cytosol]
   Genes: DBI

325. Production of 3-Hydroxyhexadecenoylcarnitine (arm) (arm_C161OHc)
   L-carnitine + 3-Hydroxyhexadecenoyl Coenzyme A → pmet_C161OHc  (cytosol)
   Genes: CPT1A or CPT1C or CPT1B

326. Production of 3-Hydroxyhexadecenoylcarnitine (No1) (C161OHcNo1)
   0.0057438 prot_P50416 [extracellular] + pmet_C161OHc [cytosol] → CoA [cytosol] + 3-Hydroxyhexadecenoylcarnitine [cytosol]
   Genes: CPT1A

327. Transport of 3-Hydroxyhexadecenoyl Carnitine into Extra Cellular Space (HEDCECRNe)
   3-Hydroxyhexadecenoylcarnitine [cytosol] → 3-Hydroxyhexadecenoylcarnitine [extracellular]

328. Production of 3-Hydroxyhexadecenoylcarnitine (reversible) (arm) (arm_C161OHc_REV)
   CoA + 3-Hydroxyhexadecenoylcarnitine → pmet_C161OHc_REV  (cytosol)
   Genes: CPT1A or CPT1C or CPT1B

329. Production of 3-Hydroxyhexadecenoylcarnitine (reversible) (No1) (C161OHc_REVNo1)
   0.0057438 prot_P50416 [extracellular] + pmet_C161OHc_REV [cytosol] → L-carnitine [cytosol] + 3-Hydroxyhexadecenoyl Coenzyme A [cytosol]
   Genes: CPT1A

330. Transport of 3-Hydroxyhexadecenoylcoa from Mitochondria into the Cytosol (reversible) (HDECEACBP_REV)
   3-Hydroxyhexadecenoyl Coenzyme A [cytosol] → 3-Hydroxyhexadecenoyl Coenzyme A [mitochondria]
   Genes: DBI

331. Transport of 3-Hydroxyhexadecenoylcoa from Mitochondria into the Cytosol (HDECEACBP)
   3-Hydroxyhexadecenoyl Coenzyme A [mitochondria] → 3-Hydroxyhexadecenoyl Coenzyme A [cytosol]
   Genes: DBI

332. Production of 3-Hydroxy Hexadecadienoyl Carnitine (arm) (arm_C162OHc)
   L-carnitine + 3-Hydroxy Trans7,10-Hexadecadienoyl Coenzyme A → pmet_C162OHc  (cytosol)
   Genes: CPT1A or CPT1C or CPT1B

333. Production of 3-Hydroxy Hexadecadienoyl Carnitine (No1) (C162OHcNo1)
   0.0057438 prot_P50416 [extracellular] + pmet_C162OHc [cytosol] → CoA [cytosol] + 3-Hydroxy Trans7,10-Hexadecadienoyl Carnitine [cytosol]
   Genes: CPT1A

334. Excretion of 3-Hydroxy Trans7,10-Hexadecadienoyl Carnitine (C162OHe)
   3-Hydroxy Trans7,10-Hexadecadienoyl Carnitine [cytosol] → 3-Hydroxy Trans7,10-Hexadecadienoyl Carnitine [extracellular]

335. Production of 3-Hydroxy Hexadecadienoyl Carnitine (reversible) (arm) (arm_C162OHc_REV)
   CoA + 3-Hydroxy Trans7,10-Hexadecadienoyl Carnitine → pmet_C162OHc_REV  (cytosol)
   Genes: CPT1A or CPT1C or CPT1B

336. Production of 3-Hydroxy Hexadecadienoyl Carnitine (reversible) (No1) (C162OHc_REVNo1)
   0.0057438 prot_P50416 [extracellular] + pmet_C162OHc_REV [cytosol] → L-carnitine [cytosol] + 3-Hydroxy Trans7,10-Hexadecadienoyl Coenzyme A [cytosol]
   Genes: CPT1A

337. Transport of 3-Hydroxy Trans7, 10-Hexadecadienoylcoa from Mitochondria into Cytosol (reversible) (C162ACBP_REV)
   3-Hydroxy Trans7,10-Hexadecadienoyl Coenzyme A [cytosol] → 3-Hydroxy Trans7,10-Hexadecadienoyl Coenzyme A [mitochondria]
   Genes: DBI

338. Transport of 3-Hydroxy Trans7, 10-Hexadecadienoylcoa from Mitochondria into Cytosol (C162ACBP)
   3-Hydroxy Trans7,10-Hexadecadienoyl Coenzyme A [mitochondria] → 3-Hydroxy Trans7,10-Hexadecadienoyl Coenzyme A [cytosol]
   Genes: DBI

339. Production of Hexadecanedioylcarnitine (arm) (arm_C16DCc)
   L-carnitine + Hexadecanedioyl Coenzyme A → pmet_C16DCc  (cytosol)
   Genes: CPT1A or CPT1C or CPT1B

340. Production of Hexadecanedioylcarnitine (No1) (C16DCcNo1)
   0.0057438 prot_P50416 [extracellular] + pmet_C16DCc [cytosol] → CoA [cytosol] + Hexadecanedioic Acid Mono-L-Carnitine Ester [cytosol]
   Genes: CPT1A

341. Transport of Hexadecanedioic Acid Mono-L-Carnitine Ester into Extra Cellular Space (C16DCe)
   Hexadecanedioic Acid Mono-L-Carnitine Ester [cytosol] → Hexadecanedioic Acid Mono-L-Carnitine Ester [extracellular]

342. Production of Hexadecanedioylcarnitine (reversible) (arm) (arm_C16DCc_REV)
   CoA + Hexadecanedioic Acid Mono-L-Carnitine Ester → pmet_C16DCc_REV  (cytosol)
   Genes: CPT1A or CPT1C or CPT1B

343. Production of Hexadecanedioylcarnitine (reversible) (No1) (C16DCc_REVNo1)
   0.0057438 prot_P50416 [extracellular] + pmet_C16DCc_REV [cytosol] → L-carnitine [cytosol] + Hexadecanedioyl Coenzyme A [cytosol]
   Genes: CPT1A

344. Transport of Hexadecanedioyl Coa (reversible) (HEXDICOAACBP_REV)
   Hexadecanedioyl Coenzyme A [cytosol] → Hexadecanedioyl Coenzyme A [endoplasmic reticulum]
   Genes: DBI

345. Transport of Hexadecanedioyl Coa (HEXDICOAACBP)
   Hexadecanedioyl Coenzyme A [endoplasmic reticulum] → Hexadecanedioyl Coenzyme A [cytosol]
   Genes: DBI

346. Transport of Hexadecanedioyl Coa (HEXDICOAACBPx)
   Hexadecanedioyl Coenzyme A [endoplasmic reticulum] → Hexadecanedioyl Coenzyme A [peroxisome]
   Genes: DBI

347. Fatty Acid Beta Oxidation (C16Dc->C14Dc), Peroxisomal (No1) (FAOXC16DCC14DCxNo1)
   CoA [peroxisome] + H2O [peroxisome] + NAD+ [peroxisome] + O2 [peroxisome] + Hexadecanedioyl Coenzyme A [peroxisome] + 1.5288e-07 prot_Q08426 [extracellular] + 1.5288e-07 prot_Q15067 [extracellular] + 1.5288e-07 prot_P09110 [extracellular] + 1.5288e-07 prot_P51659 [extracellular] → acetyl-CoA [peroxisome] + H+ [peroxisome] + H2O2 [peroxisome] + NADH [peroxisome] + Tetradecanedioyl Coenzyme A [peroxisome]
   Genes: ACAA1 and EHHADH and HSD17B4 and ACOX1